Glutamate metabolism in an organism or community that the file does not name
Subsystem of SRR9275315.asm1 (Gibbons-Lab/2021_microbiome_course_data), a genome-scale metabolic model of an organism or community that the file does not name. It holds 8 reactions and 15 genes.
The model file names no subsystems; reactions are grouped by the subsystem or pathway that their identifiers have in BiGG, VMH, KEGG or MetaCyc, so a group may be only a fragment of its pathway.

- L-Glutamine + H2O → L-Glutamate + Ammonium in the periplasm. Glutaminase (EC 1.4.1.13, 1.4.7.1, 3.5.1.2, 3.5.1.38, 4.3.3.6, 6.3.4.2, 6.3.5.2, 6.3.5.4, 6.3.5.5), encoded by k141_336_43 or k141_337_16.
- ATP + L-Glutamate + Ammonium → ADP + L-Glutamine + H+ + Phosphate in the cytosol. Glutamine synthetase (EC 6.3.1.2), encoded by k141_290_21.
- L-Glutamine + H2O → L-Glutamate + Ammonium in the cytosol. Glutaminase (EC 1.4.1.13, 1.4.7.1, 3.5.1.2, 3.5.1.38, 4.3.3.6, 6.3.4.2, 6.3.5.2, 6.3.5.4, 6.3.5.5), encoded by k141_132_5 or k141_279_6 or k141_321_42 or k141_336_12 or k141_336_13 or k141_336_37 or k141_337_16.
- L-Glutamate + H+ → 4-Aminobutanoate + CO2 in the cytosol. Glutamate Decarboxylase (EC 4.1.1.15), encoded by k141_132_6 or k141_29_35.
- L-Glutamate + H2O + Nicotinamide adenine dinucleotide ⇌ 2-Oxoglutarate + H+ + Nicotinamide adenine dinucleotide - reduced + Ammonium in the cytosol. Glutamate dehydrogenase  NAD (EC 1.4.1.2, 1.4.1.3, 1.4.1.4), encoded by k141_254_97.
- L-Glutamate + H2O + Nicotinamide adenine dinucleotide phosphate ⇌ 2-Oxoglutarate + H+ + Nicotinamide adenine dinucleotide phosphate - reduced + Ammonium in the cytosol. Glutamate dehydrogenase (NADP) (EC 1.4.1.13, 1.4.1.3, 1.4.1.4), encoded by k141_254_97 or (k141_321_42 and k141_336_16).
- 2-Oxoglutarate + L-Glutamine + H+ + Nicotinamide adenine dinucleotide - reduced → 2 L-Glutamate + Nicotinamide adenine dinucleotide in the cytosol. Glutamate synthase  NADH2 (EC 1.4.1.14), encoded by k141_278_82 or k141_321_42 or k141_336_16 or (k141_336_16 and k141_336_17).
- 2-Oxoglutarate + L-Glutamine + H+ + Nicotinamide adenine dinucleotide phosphate - reduced → 2 L-Glutamate + Nicotinamide adenine dinucleotide phosphate in the cytosol. Glutamate synthase (NADPH) (EC 1.4.1.13), encoded by k141_278_82 or k141_321_42 or k141_336_16 or (k141_321_42 and k141_336_16) or (k141_336_16 and k141_336_17).

Genes: k141_290_21, k141_132_6, k141_29_35, k141_254_97, k141_321_42, k141_336_16, k141_132_5, k141_279_6, k141_336_12, k141_336_13, k141_336_37, k141_337_16, k141_336_43, k141_278_82, k141_336_17